571.376 (emmamglass/ProbioticsAndWomensHealth): Ether lipid metabolism
Organism: Klebsiella oxytoca
3 reactions and 2 genes.
The model file names no subsystems; reactions are grouped by the subsystem or pathway that their identifiers have in BiGG, VMH, KEGG or MetaCyc, so a group may be only a fragment of its pathway.
The model names genes by KEGG entries, such as noc:Noc_1912. These are probably homologs, not this organism's own genes.

- Plasmenylethanolamine + H2O <=> Aminoethanol + 2-Acyl-1-(1-alkenyl)-sn-glycero-3-phosphate + H+ in the cytosol. R07385 (EC 3.1.4.4), encoded by noc:Noc_1912.
- 1-Radyl-2-acyl-sn-glycero-3-phosphocholine + H2O <=> 1-Alkyl-sn-glycero-3-phosphocholine + Carboxylic acid + H+ in the cytosol. Plasmanylcholine 2-acylhydrolase (EC 3.1.1.4), encoded by kox:KOX_07705.
- H2O + Plasmenylethanolamine <=> 1-Alkenylglycerophosphoethanolamine + Carboxylic acid + H+ in the cytosol. Plasmenylethanolamine 2-acylhydrolase (EC 3.1.1.4), encoded by kox:KOX_07705.